Valine, leucine and isoleucine degradation in an organism or community that the file does not name
Subsystem of SRR9206107.asm1 (Gibbons-Lab/2021_microbiome_course_data), a genome-scale metabolic model of an organism or community that the file does not name. It holds 9 reactions and 10 genes.
The model file names no subsystems; reactions are grouped by the subsystem or pathway that their identifiers have in BiGG, VMH, KEGG or MetaCyc, so a group may be only a fragment of its pathway.

1. 2 Methylprop 2 enoyl CoA  2 Methylbut 2 enoyl CoA, EC 4.2.1.17
   Trans-2-Methylbut-2-enoyl-CoA + H2O => (S)-3-Hydroxy-2-methylbutyryl-CoA  (cytosol)
   Genes: k141_86_87

2. 3 hydroxyacyl CoA dehydrogenase  2 Methylacetoacetyl CoA, EC 1.1.1.178, 1.1.1.35
   (S)-3-Hydroxy-2-methylbutyryl-CoA + Nicotinamide adenine dinucleotide <=> 2-Methyl-3-acetoacetyl-CoA + H+ + Nicotinamide adenine dinucleotide - reduced  (cytosol)
   Genes: k141_74_13

3. 2-Methylacetyl-CoA thiolase, EC 2.3.1.16, 2.3.1.9
   2-Methyl-3-acetoacetyl-CoA + Coenzyme A => Acetyl-CoA + Propanoyl-CoA  (cytosol)

4. Methylcrotonoyl-CoA carboxylase, EC 6.4.1.4
   3-Methylbut-2-enoyl-CoA + ATP + Bicarbonate => 3-Methylglutaconyl-CoA + ADP + H+ + Phosphate  (cytosol)
   Genes: (k141_49_43 and k141_7_310) or (k141_7_310 and k141_7_312)

5. Methylglutaconyl-CoA hydratase, EC 4.2.1.18
   3-Methylglutaconyl-CoA + H2O <=> Hydroxymethylglutaryl CoA  (cytosol)

6. 2-oxoisovalerate dehydrogenase (acylating; 4-methyl-2-oxopentaoate), EC 1.2.1.25
   4-Methyl-2-oxopentanoate + Coenzyme A + Nicotinamide adenine dinucleotide <=> CO2 + Isovaleryl-CoA + Nicotinamide adenine dinucleotide - reduced  (cytosol)
   Genes: (k141_79_41 and k141_86_329) or (k141_86_207 and k141_86_329) or (k141_86_329 and k141_86_330) or (k141_79_41 and k141_86_329 and k141_86_330) or (k141_86_207 and k141_86_329 and k141_86_330) or (k141_86_327 and k141_86_329 and k141_86_330)

7. 2-oxoisovalerate dehydrogenase (acylating; 3-methyl-2-oxobutanoate), EC 1.2.1.25
   3-Methyl-2-oxobutanoate + Coenzyme A + Nicotinamide adenine dinucleotide => CO2 + Isobutyryl-CoA + Nicotinamide adenine dinucleotide - reduced  (cytosol)
   Genes: (k141_79_41 and k141_86_329) or (k141_86_207 and k141_86_329) or (k141_86_329 and k141_86_330) or (k141_79_41 and k141_86_329 and k141_86_330) or (k141_86_207 and k141_86_329 and k141_86_330) or (k141_86_327 and k141_86_329 and k141_86_330)

8. R02661
   Flavin adenine dinucleotide oxidized + Isobutyryl-CoA <=> 2-Methylprop-2-enoyl-CoA + Flavin adenine dinucleotide reduced  (cytosol)

9. 2-oxoisovalerate dehydrogenase (acylating; 3-methyl-2-oxopentanoate), EC 1.2.1.25
   (S)-3-Methyl-2-oxopentanoate + Coenzyme A + Nicotinamide adenine dinucleotide => 2-Methylbutanoyl-CoA + CO2 + Nicotinamide adenine dinucleotide - reduced  (cytosol)
   Genes: (k141_79_41 and k141_86_329) or (k141_86_207 and k141_86_329) or (k141_86_329 and k141_86_330) or (k141_79_41 and k141_86_329 and k141_86_330) or (k141_86_207 and k141_86_329 and k141_86_330) or (k141_86_327 and k141_86_329 and k141_86_330)